Cysteine and methionine metabolism in Limosilactobacillus ingluviei
Subsystem of Limosilactobacillus_ingluviei_MAG_01_testmultiplegenomes (TheMEMOLab/SalmonMicrobialGenomeAtlas_SMGA), a genome-scale metabolic model of Limosilactobacillus ingluviei. It holds 6 reactions and 6 genes.
The model file names no subsystems; reactions are grouped by the subsystem or pathway that their identifiers have in BiGG, VMH, KEGG or MetaCyc, so a group may be only a fragment of its pathway.

- H2O + S-Adenosyl-L-homocysteine <-> Adenine + S-Ribosyl-L-homocysteine in the cytosol. S Adenosyl L homocysteine homocysteinylribohydrolase (EC 3.2.2.9), encoded by Limosilactobacillus_ingluviei_MAG_01__testmultiplegenomes.RAST.CDS.134.
- H2O + 5-Methylthioadenosine <-> Adenine + 5-Methylthio-D-ribose in the cytosol. Methylthioadenosine methylthioribohydrolase (EC 3.2.2.16, 3.2.2.9), encoded by Limosilactobacillus_ingluviei_MAG_01__testmultiplegenomes.RAST.CDS.134 and Limosilactobacillus_ingluviei_MAG_01__testmultiplegenomes.RAST.CDS.134.
- ATP + H2O + L-Methionine -> H+ + Phosphate + Diphosphate + S-Adenosyl-L-methionine in the cytosol. ATP L methionine S adenosyltransferase (EC 2.5.1.6), encoded by Limosilactobacillus_ingluviei_MAG_01__testmultiplegenomes.RAST.CDS.1010.
- 2-Oxoglutarate + L-Cysteine <-> L-Glutamate + Mercaptopyruvate in the cytosol. L Cysteine 2 oxoglutarate aminotransferase (EC 2.6.1.1, 2.6.1.3), encoded by Limosilactobacillus_ingluviei_MAG_01__testmultiplegenomes.RAST.CDS.502 or Limosilactobacillus_ingluviei_MAG_01__testmultiplegenomes.RAST.CDS.499.
- L-Glutamate + 2-keto-4-methylthiobutyrate <-> L-Methionine + 2-Oxoglutarate in the cytosol. R07396 (EC 2.6.1.5, 2.6.1.57), encoded by Limosilactobacillus_ingluviei_MAG_01__testmultiplegenomes.RAST.CDS.1067.
- H2O + L-Methionine + Oxidized thioredoxin <-> Reduced thioredoxin + L-Methionine Sulfoxide in the cytosol. L methionine oxidized thioredoxin S oxidoreductase (EC 1.8.4.13, 1.8.4.14), encoded by Limosilactobacillus_ingluviei_MAG_01__testmultiplegenomes.RAST.CDS.621.

Genes: Limosilactobacillus_ingluviei_MAG_01__testmultiplegenomes.RAST.CDS.1010, Limosilactobacillus_ingluviei_MAG_01__testmultiplegenomes.RAST.CDS.134, Limosilactobacillus_ingluviei_MAG_01__testmultiplegenomes.RAST.CDS.502, Limosilactobacillus_ingluviei_MAG_01__testmultiplegenomes.RAST.CDS.499, Limosilactobacillus_ingluviei_MAG_01__testmultiplegenomes.RAST.CDS.1067, Limosilactobacillus_ingluviei_MAG_01__testmultiplegenomes.RAST.CDS.621